Peptidoglycan biosynthesis in Geobacillus sp. (strain Y412MC10)
Subsystem of Path2Models BMID000000141265, a genome-scale metabolic model of Geobacillus sp. (strain Y412MC10). It holds 15 reactions and 37 genes.
The model assigns no subsystems; reactions are grouped by the KEGG pathway of their KEGG reaction, so a group may be only a fragment of its pathway. Arrows are two-way because the pipeline did not curate directions.

1. UDP-N-acetylmuramoyl-L-alanyl-D-glutamyl-meso-2,6-diaminoheptanedioate:D-alanyl-D-alanine ligase(ADP-forming), EC 6.3.2.10, 6.3.2.15
   H(+) + UDP-N-acetylmuramoyl-L-alanyl-D-glutamyl-6-carboxy-L-lysyl-D-alanyl-D-alanine + ADP + phosphate ⇌ UDP-N-acetylmuramoyl-L-alanyl-D-gamma-glutamyl-meso-2,6-diaminoheptanedioate(4-) + ATP + D-alanyl-D-alanine  (intracellular)
   Genes: GYMC10_1813 or MetaCyc_GH8K_1856_MONOMER

2. D-alanine:D-alanine ligase (ADP-forming), EC 6.3.2.4
   H(+) + D-alanyl-D-alanine + ADP + phosphate ⇌ 2 D-alanine zwitterion + ATP  (intracellular)
   Genes: GYMC10_0868 or GYMC10_4662 or MetaCyc_GH8K_892_MONOMER or MetaCyc_GH8K_4712_MONOMER

3. UDP-N-acetylmuramoyl-L-alanyl-D-glutamyl-L-lysine:alanyl-D-alanine ligase (ADP-forming), EC 6.3.2.10
   H(+) + ADP + UDP-N-acetyl-alpha-D-muramoyl-L-alanyl-gamma-D-glutamyl-L-lysyl-D-alanyl-D-alanine + phosphate ⇌ ATP + D-alanyl-D-alanine + UDP-N-acetylmuramoyl-L-alanyl-D-gamma-glutamyl-L-lysine(3-)  (intracellular)
   Genes: GYMC10_1813

4. UDP-N-acetylmuramoyl-L-alanyl-D-glutamate:L-lysine gamma-ligase (ADP-forming), EC 6.3.2.7
   H(+) + ADP + UDP-N-acetylmuramoyl-L-alanyl-D-gamma-glutamyl-L-lysine(3-) + phosphate ⇌ ATP + L-lysinium(1+) + UDP-N-acetylmuramoyl-L-alanyl-D-glutamate(4-)  (intracellular)
   Genes: MetaCyc_GH8K_1855_MONOMER

5. UDP-N-acetylmuramoyl-L-alanyl-D-glutamate:(L)-meso-2,6-diaminoheptanedioate gamma-ligase (ADP-forming), EC 6.3.2.13
   H(+) + UDP-N-acetylmuramoyl-L-alanyl-D-gamma-glutamyl-meso-2,6-diaminoheptanedioate(4-) + ADP + phosphate ⇌ ATP + meso-2,6-diaminopimelic acid dizwitterion + UDP-N-acetylmuramoyl-L-alanyl-D-glutamate(4-)  (intracellular)
   Genes: GYMC10_1812 or GYMC10_3943 or MetaCyc_GH8K_1855_MONOMER or MetaCyc_GH8K_3990_MONOMER

6. UDP-N-acetylmuramoyl-L-alanine:D-glutamate ligase(ADP-forming), EC 6.3.2.9
   H(+) + ADP + phosphate + UDP-N-acetylmuramoyl-L-alanyl-D-glutamate(4-) ⇌ UDP-N-acetylmuramoyl-L-alaninate(3-) + ATP + D-glutamate  (intracellular)
   Genes: GYMC10_1815 or MetaCyc_GH8K_1858_MONOMER

7. UDP-N-acetylmuramate:L-alanine ligase (ADP-forming), EC 6.3.2.8
   H(+) + UDP-N-acetylmuramoyl-L-alaninate(3-) + ADP + phosphate ⇌ ATP + L-alanine zwitterion + UDP-N-acetyl-alpha-D-muramate  (intracellular)
   Genes: GYMC10_1527 or MetaCyc_GH8K_1555_MONOMER

8. UDP-N-acetylmuramate:NADP+ oxidoreductase, EC 1.1.1.158
   H(+) + NADH(2-) + UDP-N-acetyl-3-O-(1-carboxylatovinyl)-alpha-D-glucosamine ⇌ UDP-N-acetyl-alpha-D-muramate + NAD(+)  (intracellular)
   Genes: GYMC10_1818 or GYMC10_3980

9. UDP-N-acetylmuramate:NADP+ oxidoreductase, EC 1.1.1.158
   H(+) + UDP-N-acetyl-3-O-(1-carboxylatovinyl)-alpha-D-glucosamine + NADPH ⇌ NADP(+) + UDP-N-acetyl-alpha-D-muramate  (intracellular)
   Genes: GYMC10_1818 or GYMC10_3980 or MetaCyc_GH8K_1861_MONOMER or MetaCyc_GH8K_4027_MONOMER

10. undecaprenyl-diphosphate phosphohydrolase, EC 3.6.1.27
   H2O + Undecaprenyl diphosphate ⇌ H(+) + ditrans,octacis-undecaprenyl phosphate + phosphate  (intracellular)
   Genes: GYMC10_0801 or GYMC10_3118 or GYMC10_4965 or GYMC10_5283 or MetaCyc_GH8K_825_MONOMER or MetaCyc_GH8K_3165_MONOMER or MetaCyc_GH8K_5016_MONOMER or MetaCyc_GH8K_5342_MONOMER

11. UDPMurAc(oyl-L-Ala-D-gamma-Glu-L-Lys-D-Ala-D-Ala):undecaprenyl-phosphate phospho-N-acetylmuramoyl-pentapeptide-transferase, EC 2.7.8.13
   undecaprenyldiphosphonato-N-acetylmuramoyl-L-alanyl-D-gamma-glutamyl-L-lysyl-D-alanyl-D-alanine + UMP(2-) ⇌ UDP-N-acetyl-alpha-D-muramoyl-L-alanyl-gamma-D-glutamyl-L-lysyl-D-alanyl-D-alanine + ditrans,octacis-undecaprenyl phosphate  (intracellular)
   Genes: GYMC10_1814

12. UDP-N-acetylmuramoyl-L-alanyl-gamma-D-glutamyl-meso-2,6-diaminopimeloyl-D-alanyl-D-alanine:undecaprenyl-phosphate phospho-N-acetylmuramoyl-pentapeptide-transferase, EC 2.7.8.13
   UDP-N-acetylmuramoyl-L-alanyl-D-glutamyl-6-carboxy-L-lysyl-D-alanyl-D-alanine + ditrans,octacis-undecaprenyl phosphate ⇌ N-acetylmuramoyl-L-alanyl-D-glutamyl-meso-2,6-diaminopimelyl-D-alanyl-D-alanine-diphosphoundecaprenol + UMP(2-)  (intracellular)
   Genes: GYMC10_1814 or MetaCyc_GH8K_1857_MONOMER or MetaCyc_GH8K_2562_MONOMER

13. UDP-N-acetyl-D-glucosamine:undecaprenyl-diphospho-N-acetylmuramoyl-L-alanyl-gamma-D-glutamyl-meso-2,6-diaminopimeloyl-D-alanyl-D-alanine 4-beta-N-acetylglucosaminlytransferase, EC 2.4.1.227
   H(+) + N-acetylmuramoyl-L-alanyl-D-glutamyl-meso-2,6-diaminopimelyl-D-alanyl-D-alanine-diphosphoundecaprenyl-N-acetylglucosamine + UDP ⇌ N-acetylmuramoyl-L-alanyl-D-glutamyl-meso-2,6-diaminopimelyl-D-alanyl-D-alanine-diphosphoundecaprenol + UDP-N-acetyl-alpha-D-glucosamine(2-)  (intracellular)
   Genes: GYMC10_1817 or MetaCyc_GH8K_1860_MONOMER

14. Phosphoenolpyruvate:UDP-N-acetyl-D-glucosamine 1-carboxyvinyl-transferase, EC 2.5.1.7
   UDP-N-acetyl-alpha-D-glucosamine(2-) + phosphoenolpyruvate ⇌ UDP-N-acetyl-3-O-(1-carboxylatovinyl)-alpha-D-glucosamine + phosphate  (intracellular)
   Genes: GYMC10_0128 or GYMC10_1819 or GYMC10_5903 or MetaCyc_GH8K_135_MONOMER or MetaCyc_GH8K_1862_MONOMER or MetaCyc_GH8K_6001_MONOMER

15. UDP-N-acetyl-D-glucosamine:N-acetyl-alpha-D-muramyl(oyl-L-Ala-gamma-D-Glu-L-Lys-D-Ala-D-Ala)-diphosphoundecaprenol 4-beta-N-acetylglucosaminlytransferase, EC 2.4.1.227
   H(+) + undecaprenyldiphosphonato-N-acetyl-(N-acetylglucosaminyl)muramoyl-L-alanyl-gamma-D-glutamyl-L-lysyl-D-alanyl-D-alanine + UDP ⇌ undecaprenyldiphosphonato-N-acetylmuramoyl-L-alanyl-D-gamma-glutamyl-L-lysyl-D-alanyl-D-alanine + UDP-N-acetyl-alpha-D-glucosamine(2-)  (intracellular)
   Genes: GYMC10_1817 or MetaCyc_GH8K_1860_MONOMER

Genes: GYMC10_1813, MetaCyc_GH8K_1856_MONOMER, GYMC10_1812, GYMC10_3943, MetaCyc_GH8K_1855_MONOMER, MetaCyc_GH8K_3990_MONOMER, GYMC10_1527, MetaCyc_GH8K_1555_MONOMER, GYMC10_1815, MetaCyc_GH8K_1858_MONOMER, GYMC10_0868, GYMC10_4662, MetaCyc_GH8K_892_MONOMER, MetaCyc_GH8K_4712_MONOMER, GYMC10_0128, GYMC10_1819, GYMC10_5903, MetaCyc_GH8K_135_MONOMER, MetaCyc_GH8K_1862_MONOMER, MetaCyc_GH8K_6001_MONOMER, GYMC10_1818, GYMC10_3980, MetaCyc_GH8K_1861_MONOMER, MetaCyc_GH8K_4027_MONOMER, GYMC10_0801, GYMC10_3118, GYMC10_4965, GYMC10_5283, MetaCyc_GH8K_825_MONOMER, MetaCyc_GH8K_3165_MONOMER, MetaCyc_GH8K_5016_MONOMER, MetaCyc_GH8K_5342_MONOMER, GYMC10_1817, MetaCyc_GH8K_1860_MONOMER, GYMC10_1814, MetaCyc_GH8K_1857_MONOMER, MetaCyc_GH8K_2562_MONOMER